Galactose metabolism in an organism or community that the file does not name
Subsystem of HOT1A3_NCBI_EC_numbers_gapfill_model_SEED_model (wosnat/HOT1A3-model), a genome-scale metabolic model of an organism or community that the file does not name. It holds 17 reactions and 7 genes.
The model file names no subsystems; reactions are grouped by the subsystem or pathway that their identifiers have in BiGG, VMH, KEGG or MetaCyc, so a group may be only a fragment of its pathway.

1. ATP:D-tagatose-6-phosphate 1-phosphotransferase, EC 2.7.1.11, 2.7.1.144, 2.7.1.56
   ATP + D-Tagatose 6-phosphate <=> ADP + H+ + D-Tagatose 1,6-biphosphate  (cytosol_0)
   Genes: ACZ81_RS10020

2. ITP:D-Tagatose 6-phosphate 1-phosphotransferase, EC 2.7.1.11
   ITP + D-Tagatose 6-phosphate <=> H+ + IDP + D-Tagatose 1,6-biphosphate  (cytosol_0)
   Genes: ACZ81_RS10020

3. UTP:D-Tagatose 6-phosphate 1-phosphotransferase, EC 2.7.1.11
   UTP + D-Tagatose 6-phosphate => UDP + H+ + D-Tagatose 1,6-biphosphate  (cytosol_0)
   Genes: ACZ81_RS10020

4. 3 O alpha D Galactosyl 1D myo inositol galactohydrolase, EC 3.2.1.22
   H2O + Galactinol <=> Galactose + L-Inositol  (cytosol_0)
   Genes: ACZ81_RS01000

5. Epimelibiose galactohydrolase, EC 3.2.1.22
   H2O + Epimelibiose <=> Galactose + D-Mannose  (cytosol_0)
   Genes: ACZ81_RS01000

6. melibiose galactohydrolase, EC 3.2.1.22
   H2O + Melibiose <=> D-Glucose + Galactose  (cytosol_0)
   Genes: ACZ81_RS01000

7. Galactosylglycerol galactohydrolase, EC 3.2.1.22
   H2O + Galactosylglycerol <=> Glycerol + Galactose  (cytosol_0)
   Genes: ACZ81_RS01000

8. ATP:D-galactose 1-phosphotransferase, EC 2.7.1.6
   ATP + Galactose => ADP + H+ + D-Galactose 1-phosphate  (cytosol_0)
   Genes: ACZ81_RS00975

9. UDPglucose:alpha-D-galactose-1-phosphate uridylyltransferase, EC 2.7.7.12
   UDP-glucose + D-Galactose 1-phosphate <=> UDP-galactose + Glucose-1-phosphate  (cytosol_0)
   Genes: ACZ81_RS00970

10. UDPglucose 4-epimerase, EC 5.1.3.2
   UDP-glucose <=> UDP-galactose  (cytosol_0)
   Genes: ACZ81_RS04670

11. Melibiitol galactohydrolase, EC 3.2.1.22
   H2O + Melibiitol <=> Galactose + Sorbitol  (cytosol_0)
   Genes: ACZ81_RS01000

12. CTP:D-Tagatose 6-phosphate 1-phosphotransferase, EC 2.7.1.11
   CTP + D-Tagatose 6-phosphate => H+ + CDP + D-Tagatose 1,6-biphosphate  (cytosol_0)
   Genes: ACZ81_RS10020

13. N-Acetyl-D-galactosamine 6-phosphate amidohydrolase, EC 3.5.1.25
   H2O + N-Acetyl-D-galactosamine 6-phosphate <=> Acetate + D-Galactosamine 6-phosphate  (cytosol_0)
   Genes: ACZ81_RS14480 or ACZ81_RS04195

14. a-galactosidase (stachyose), EC 3.2.1.22
   H2O + Stachyose => Galactose + Melitose  (cytosol_0)
   Genes: ACZ81_RS01000

15. Raffinose galactohydrolase, EC 3.2.1.22
   H2O + Melitose => Sucrose + Galactose  (cytosol_0)
   Genes: ACZ81_RS01000

16. rxn03838, EC 3.2.1.22
   H2O + Manninotriose => Galactose + Melibiose  (cytosol_0)
   Genes: ACZ81_RS01000

17. ATP:D-galactose 1-phosphotransferase, EC 2.7.1.6
   ATP + alpha-D-Galactose => ADP + H+ + D-Galactose 1-phosphate  (cytosol_0)
   Genes: ACZ81_RS00975